. (ModelSEED/MicrobiomeNotebooks), a genome-scale metabolic model of Anaerobutyricum hallii DSM 3353: subsystems with one or two reactions
The model file names no subsystems; reactions are grouped by the subsystem or pathway that their identifiers have in BiGG, VMH, KEGG or MetaCyc, so a group may be only a fragment of its pathway.

methylglyoxal degradation VI
- NAD + (R)-1,2-Propanediol <=> NADH + H+ + D-Lactaldehyde in the cytosol. (R)-Propane-1,2-diol:NAD+ oxidoreductase (EC 1.1.1.77), encoded by MPKEFC_11610.

Glutathione metabolism
- H2O + Cys-Gly <=> Glycine + L-Cysteine in the cytosol. L-cysteinylglycine dipeptidase (EC 3.4.11.1, 3.4.11.2, 3.4.11.23), encoded by MPKEFC_01110 or MPKEFC_07115 or MPKEFC_15100.
- ATP + L-Glutamate + L-Cysteine => ADP + Phosphate + H+ + gamma-Glutamylcysteine in the cytosol. L-Glutamate:L-cysteine gamma-ligase (ADP-forming) (EC 6.3.2.2), encoded by MPKEFC_14895.

S-adenosyl-L-methionine cycle I
- S-Ribosylhomocysteine => Homocysteine + 4-5-dihydroxy-2-3-pentanedione in the cytosol. S-ribosylhomocysteine lyase (EC 4.4.1.21), encoded by MPKEFC_05050.

superpathway of (Kdo)2-lipid A biosynthesis
- D-Arabinose5-phosphate <=> D-Ribulose5-phosphate in the cytosol. D-arabinose-5-phosphate aldose-ketose-isomerase (EC 5.3.1.13), encoded by MPKEFC_06575.

(aminomethyl)phosphonate degradation
- H2O + PPi => 2 Phosphate + H+ in the cytosol. diphosphate phosphohydrolase (EC 3.6.1.1), encoded by MPKEFC_13985.

Taurine and hypotaurine metabolism
- ATP + Acetate <=> ADP + Acetylphosphate in the cytosol. ATP:acetate phosphotransferase (EC 2.7.2.1, 2.7.2.15), encoded by MPKEFC_12620.
- Phosphate + Acetyl-CoA <=> CoA + Acetylphosphate in the cytosol. acetyl-CoA:phosphate acetyltransferase (EC 2.3.1.8), encoded by MPKEFC_02000 or MPKEFC_07325.

Phenylalanine metabolism
- NAD + CoA + Acetaldehyde <=> NADH + Acetyl-CoA + H+ in the cytosol. acetaldehyde:NAD+ oxidoreductase (CoA-acetylating) (EC 1.2.1.10), encoded by MPKEFC_00730 or MPKEFC_01810 or MPKEFC_08700.
- 2-Oxoglutarate + L-Phenylalanine <=> L-Glutamate + Phenylpyruvate in the cytosol. L-Phenylalanine:2-oxoglutarate aminotransferase (EC 2.6.1.1, 2.6.1.5, 2.6.1.57), encoded by MPKEFC_02160 or MPKEFC_04370 or MPKEFC_12840 or MPKEFC_13165 or MPKEFC_04370 or MPKEFC_13165 or MPKEFC_02160 or MPKEFC_08270.

poly(ribitol phosphate) wall teichoic acid biosynthesis I (B. subtilis)
- UDP-N-acetyl-D-mannosamine + Undecaprenyl diphospho N-acetyl-glucosamine <=> UDP + N-Acetyl-beta-D-mannosaminyl-1,4-N-acetyl-D- glucosaminyldiphosphoundecaprenol in the cytosol. UDP-N-acetyl-D-mannosamine:N-acetyl-beta-D-glucosaminyldiphosphoundecaprenol beta-1,4-N-acetylmannosaminyltransferase (EC 2.4.1.187), encoded by MPKEFC_01485.

Steroid hormone biosynthesis
- H2O + Estrone 3-sulfate <=> Sulfate + H+ + Estrone in the cytosol. Estrone 3-sulfate sulfohydrolase (EC 3.1.6.1, 3.1.6.2), encoded by MPKEFC_12475 or MPKEFC_14815 or MPKEFC_14820.

L-lysine biosynthesis I
- Pyruvate + L-Aspartate4-semialdehyde => 2 H2O + H+ + Dihydrodipicolinate in the cytosol. L-Aspartate-4-semialdehyde hydro-lyase (adding pyruvate and cyclizing) (EC 4.2.1.52), encoded by MPKEFC_11425.

glycerol degradation I
- Glycerol [cytosol] <=> Glycerol [extracellular]. glycerol transport in/out via diffusion reversible, encoded by MPKEFC_11345 or MPKEFC_14710.

Carbon fixation in photosynthetic organisms
- Sedoheptulose 1,7-bisphosphate <=> Glycerone-phosphate + D-Erythrose4-phosphate in the cytosol. Sedoheptulose 1,7-bisphosphate D-glyceraldehyde-3-phosphate-lyase (EC 4.1.2.-, 4.1.2.13), encoded by MPKEFC_00705 or MPKEFC_05440 or MPKEFC_08370.
- D-fructose-6-phosphate + Glyceraldehyde3-phosphate <=> D-Xylulose5-phosphate + D-Erythrose4-phosphate in the cytosol. D-Fructose 6-phosphate:D-glyceraldehyde-3-phosphate glycolaldehyde transferase (EC 2.2.1.1), encoded by MPKEFC_00675 or MPKEFC_00680 or MPKEFC_00795 or MPKEFC_00800 or MPKEFC_02395 or MPKEFC_02400 or MPKEFC_00680 or MPKEFC_00800 or MPKEFC_02400 or MPKEFC_00675 or MPKEFC_00795 or MPKEFC_02395.

Biotin metabolism
- ATP + BIOT => PPi + Biotinyl-5-AMP in the cytosol. Biotin:CoA ligase (AMP-forming) (EC 6.2.1.11, 6.3.4.10, 6.3.4.11), encoded by MPKEFC_09085.
- Biotinyl-5-AMP + Apo-[carboxylase] <=> AMP + H+ + Holo-[carboxylase] in the cytosol. Biotinyl-5'-AMP:apo-[carboxylase] ligase (AMP-forming) (EC 6.3.4.10, 6.3.4.11, 6.3.4.15), encoded by MPKEFC_09085.

superpathway of chorismate metabolism
- H2O + GTP => Formate + H+ + 7,8-Dihydroneopterin 3'-triphosphate in the cytosol. GTP 7,8-8,9-dihydrolase (EC 3.5.4.16), encoded by MPKEFC_08910.

Ubiquinone and other terpenoid-quinone biosynthesis
- 2-Oxoglutarate + L-Tyrosine <=> L-Glutamate + p-hydroxyphenylpyruvate in the cytosol. L-Tyrosine:2-oxoglutarate aminotransferase (EC 2.6.1.1, 2.6.1.5, 2.6.1.57), encoded by MPKEFC_02160 or MPKEFC_04370 or MPKEFC_12840 or MPKEFC_13165 or MPKEFC_04370 or MPKEFC_13165 or MPKEFC_02160 or MPKEFC_08270.

rubber biosynthesis
- Isopentenyldiphosphate + Farnesyldiphosphate => PPi + H+ + trans,trans,cis-Geranylgeranyl diphosphate in the cytosol. Farnesyl diphosphate:Isopentenyl diphosphate farnesyl cistransferase (EC 2.5.1.-), encoded by MPKEFC_11700.

glycerol degradation V
- Phosphoenolpyruvate + Glycerone <=> Pyruvate + Glycerone-phosphate in the cytosol. Phosphoenolpyruvate:glycerone phosphotransferase (EC 2.7.1.121), encoded by (MPKEFC_00240 or MPKEFC_07250) and (MPKEFC_08655 or MPKEFC_13655) and (MPKEFC_00230 or MPKEFC_07245) and (MPKEFC_00235 or MPKEFC_07255) and (MPKEFC_00230 or MPKEFC_07245).

D-Alanine metabolism
- L-Alanine <=> D-Alanine in the cytosol. alanine racemase (EC 5.1.1.1), encoded by MPKEFC_00140.
- ATP + 2 D-Alanine => ADP + Phosphate + H+ + Ala-Ala in the cytosol. D-AlanineD-Alanine ligase (ADP-forming) (EC 6.3.2.4), encoded by MPKEFC_00715.

Butanoate metabolism
- ATP + CoA + Acetoacetate => PPi + AMP + H+ + Acetoacetyl-CoA in the cytosol. Acetoacetate:CoA ligase (AMP-forming) (EC 6.2.1.16), encoded by MPKEFC_04375 or MPKEFC_09005.

aerobic respiration I (cytochrome c)
- NADH + H+ + Ubiquinone-8 => NAD + Ubiquinol-8 in the cytosol. dihydronicotinamide adenine dinucleotide-coenzyme Q reductase (EC 1.6.5.2, 1.6.5.3, 1.6.5.9), encoded by MPKEFC_04820 or MPKEFC_10525.
- Succinate + Ubiquinone-8 => Fumarate + Ubiquinol-8 in the cytosol. fumarate reductase complex (i.e. FRD, involved in anaerobic respiration, repressed in aerobic respiration) (EC 1.3.5.1, 1.3.99.1), encoded by MPKEFC_02920.

ophiobolin F biosynthesis
- Isopentenyldiphosphate + Geranylgeranyl diphosphate => PPi + H+ + pendp in the cytosol. geranylgeranyl-diphosphate:isopentenyl-diphosphate transtransferase (EC 2.5.1.81), encoded by MPKEFC_02950.

Selenocompound metabolism
- H2O + ATP + Selenide => Phosphate + AMP + 2 H+ + Selenophosphate in the cytosol. ATP:selenide, water phosphotransferase (EC 2.7.9.3), encoded by MPKEFC_02545.

beta-Alanine metabolism
- L-Aspartate + H+ => CO2 + beta-Alanine in the cytosol. L-aspartate 1-carboxy-lyase (beta-alanine-forming) (EC 4.1.1.11, 4.1.1.15), encoded by MPKEFC_08575.
- ATP + beta-Alanine + Pantoate => PPi + AMP + 2 H+ + PAN in the cytosol. (R)-Pantoate:beta-alanine ligase (AMP-forming) (EC 6.3.2.1), encoded by MPKEFC_08580.

long-chain fatty acid activation
- ATP + CoA + ocdca => PPi + AMP + H+ + strcoa in the cytosol. acyl-coenzyme A ligase (EC 6.2.1.3), encoded by MPKEFC_04375 or MPKEFC_09005.
- ATP + CoA + Myristic acid => PPi + AMP + H+ + Myristoyl-CoA in the cytosol. acyl-coenzyme A ligase (EC 6.2.1.3), encoded by MPKEFC_04375 or MPKEFC_09005.

Carbon fixation pathways in prokaryotes
- FAD + Succinate + H+ => Fumarate + FADH2 in the cytosol. Succinate:(acceptor) oxidoreductase (EC 1.3.99.1), encoded by MPKEFC_02920.

superpathway of histidine, purine, and pyrimidine biosynthesis
- S-Dihydroorotate + Ubiquinone-8 => Orotate + Ubiquinol-8 in the cytosol. (S)-dihydroorotate:quinone oxidoreductase (EC 1.3.3.1, 1.3.5.2), encoded by MPKEFC_13680.

Lipopolysaccharide biosynthesis
- UDP-N-acetylglucosamine + H+ + HMA => UDP-3-O-(beta-hydroxymyristoyl)-N-acetylglucosamine + ACP in the cytosol. (R)-3-Hydroxytetradecanoly-[acyl-carrier-protein]:UDP-N-acetyl-glucosamine 3-O-(3-hydroxytetradecanoyl)transferase (EC 2.3.1.129), encoded by MPKEFC_09010 or MPKEFC_12750 or MPKEFC_14760.

9-decynoate biosynthesis
- ATP + Decanoate + ACP => PPi + AMP + H+ + Decanoyl-ACP in the cytosol. acyl-[acyl-carrier-protein] synthetase  (n-C10:0) (EC 6.2.1.20), encoded by MPKEFC_09010 or MPKEFC_12750 or MPKEFC_14760.

sedoheptulose bisphosphate bypass
- ATP + Sedoheptulose7-phosphate => ADP + H+ + Sedoheptulose 1,7-bisphosphate in the cytosol. ATP:Sedoheptulose 7-phosphate 1-phosphotransferase (EC 2.7.1.11), encoded by MPKEFC_00545 or MPKEFC_08705.

enterobacterial common antigen biosynthesis
- 2-Oxoglutarate + dTDP-4-amino-4,6-dideoxy-D-galactose <=> L-Glutamate + dTDP-4-oxo-6-deoxy-D-glucose in the cytosol. dTDP-4-amino-4,6-dideoxy-D-galactose:2-oxoglutarate aminotransferase (EC 2.6.1.-, 2.6.1.33, 2.6.1.59), encoded by MPKEFC_01580.

Xylene degradation
- NAD + CoA + Propanal <=> NADH + H+ + Propionyl-CoA in the cytosol. propanal:NAD+ oxidoreductase (CoA-acylating) (EC 1.2.1.-, 1.2.1.87), encoded by MPKEFC_01875.

lactate biosynthesis (archaea)
- Glyceraldehyde3-phosphate => Phosphate + enolaldehyde in the cytosol. RXN-8075, encoded by MPKEFC_00225 or MPKEFC_13280.

thiazole biosynthesis II (aerobic bacteria)
- 1-deoxy-D-xylulose5-phosphate + Iminoglycine + C-terminal Gly-NH-CH(2)-C(O)SH residue => 2 H2O + H+ + (2R,5Z)-4-methyl-5-[2-(phosphonatooxy)ethylidene]-2,5-dihydro-1,3-thiazole-2-carboxylate + C-terminal Gly-Gly residue in the cytosol. thiazole synthase (EC 2.8.1.10), encoded by MPKEFC_06775.
- ATP + C-terminal Gly-Gly residue => PPi + Adenylated-ThiS-Proteins in the cytosol. ATP:[ThiS] adenylyltransferase (EC 2.7.7.73, 2.7.7.M15), encoded by MPKEFC_14210.

reductive acetyl coenzyme A pathway I (homoacetogenic bacteria)
- H2O + CO + 2 Oxidizedferredoxin <=> CO2 + 3 H+ + 2 Reducedferredoxin in the cytosol. [c0] (EC 1.2.7.4), encoded by MPKEFC_04760 or MPKEFC_11535.

superpathway of branched chain amino acid biosynthesis
- NADP + (2R)-2,3-dihydroxy-3-methylbutanoate <=> NADPH + H+ + (2S)-2-hydroxy-2-methyl-3-oxobutanoate in the cytosol. (R)-2,3-Dihydroxy-3-methylbutanoate:NADP+ oxidoreductase (isomerizing) (EC 1.1.1.86), encoded by MPKEFC_06615 or MPKEFC_06615.

thiamine diphosphate biosynthesis I (E. coli)
- 2 H+ + 4-Amino-2-methyl-5-diphosphomethylpyrimidine + (2R,5Z)-4-methyl-5-[2-(phosphonatooxy)ethylidene]-2,5-dihydro-1,3-thiazole-2-carboxylate => CO2 + PPi + Thiamine phosphate in the cytosol. thiamin phosphate synthase (EC 2.5.1.3), encoded by MPKEFC_03340.

thiazole biosynthesis I (facultative anaerobic bacteria)
- NADPH + S-Adenosyl-L-methionine + L-Tyrosine => NADP + L-Methionine + p-Cresol + 5'-Deoxyadenosine + Iminoglycine in the cytosol. [c0] (EC 4.1.99.19), encoded by MPKEFC_06770.
- C15812 + Adenylated-ThiS-Proteins + 2 Reducedferredoxin => AMP + Sulfur-Carrier-Proteins-ThiI + C-terminal Gly-NH-CH(2)-C(O)SH residue + 2 Oxidizedferredoxin in the cytosol. [c0], encoded by MPKEFC_03665.

methylerythritol phosphate pathway I
- H2O + 1-Hydroxy-2-methyl-2-butenyl 4-diphosphate + Oxidized-flavodoxins <=> 2 H+ + 2-C-methyl-D-erythritol2-4-cyclodiphosphate + Reduced-flavodoxins in the cytosol. [c0] (EC 1.17.7.3), encoded by MPKEFC_11720.

thioredoxin pathway
- NADP + Red-Thioredoxin <=> NADPH + H+ + Ox-Thioredoxin in the cytosol. NADPH-thioredoxin reductase (EC 1.8.1.9), encoded by MPKEFC_14370.

glycogen degradation I
- Phosphate + Maltotetraose <=> Glucose-1-phosphate + Amylotriose in the cytosol. maltodextrin phosphorylase (EC 2.4.1.1), encoded by MPKEFC_01785 or MPKEFC_09225.

thiazole component of thiamine diphosphate biosynthesis I
- L-Cysteine + Sulfur-Carrier-Proteins-ThiI => L-Alanine + C15812 in the cytosol. cysteine:[ThiI sulfur-carrier protein]-L-cysteine sulfurtransferase desulfurase, encoded by MPKEFC_00365 or MPKEFC_02370 or MPKEFC_13195.

tetrahydromethanopterin biosynthesis
- 4-(beta-D-ribofuranosyl)-N-succinylaminobenzene 5'-phosphate <=> Fumarate + (1S)-1-(4-aminophenyl)-1,4-anhydro-5-O-phosphonato-D-ribitol in the cytosol. [c0] (EC 4.3.2.-), encoded by MPKEFC_05650.

phosphopantothenate biosynthesis III (archaebacteria)
- H2O + 3-Methyl-2-oxobutanoate + 5,10-Methylenetetrahydromethanopterin <=> 2-Dehydropantoate + H4MPT in the cytosol. [c0] (EC 2.1.2.11), encoded by MPKEFC_08585.

Lysine degradation
- 2-Oxo-6-aminocaproate => H2O + H+ + delta1-Piperideine-2-carboxylate in the cytosol. 6-Amino-2-oxohexanoate cyclation, no gene assigned.
- H2O + NADP + 2-Aminoadipate 6-semialdehyde => NADPH + 2 H+ + L-2-Aminoadipate in the cytosol. L-2-Aminoadipate-6-semialdehyde:NADP+ 6-oxidoreductase (EC 1.2.1.31), no gene assigned.

Tryptophan metabolism
- 2-Amino-3-carboxymuconate semialdehyde => H2O + Quinolinate in the cytosol. rxn02989, no gene assigned.
- NAD + CoA + H+ + 2-Oxoadipate => NADH + CO2 + Glutaryl-CoA in the cytosol. 2-oxoadipate dehydrogenase complex (EC 1.2.4.2, 1.8.1.4, 2.3.1.61), no gene assigned.

aminopropanol phosphate biosynthesis II
- H+ + L-2-Amino-acetoacetate => CO2 + Aminoacetone in the cytosol. L-2-amino-3-oxobutanoate decarboxylation (spontaneous), no gene assigned.

L-lysine degradation VII
- H2O2 + 2-Oxo-6-aminocaproate => H2O + CO2 + 5-Aminopentanoate in the cytosol. RXN-8243, no gene assigned.

coenzyme M biosynthesis I
- Sulfoacetaldehyde + L-Cysteine => 2-(sulfomethyl)thiazolidine-4-carboxylic acid + H2O in the cytosol. sulfomethyl thiazolidine synthase, no gene assigned.
- sulfoethylcysteine + H2O => NH3 + Pyruvate + CoM in the cytosol. coenzyme M synthase, no gene assigned.

Tyrosine metabolism
- H+ + L-Tyrosine => Tyramine + CO2 in the cytosol. L-tyrosine carboxy-lyase (tyramine-forming) (EC 4.1.1.25, 4.1.1.28), no gene assigned.

archaetidylinositol biosynthesis
- Inositol 3-phosphate + 5'-O-[({[(2S)-2,3-bis{[(3R,7R,11R)-3,7,11,15-tetramethylhexadecyl]oxy}propoxy]phosphinato}oxy)phosphinato]cytidine => CMP + H+ + (2S)-2,3-bis{[(3R,7R,11R)-3,7,11,15-tetramethylhexadecyl]oxy}propyl (1S,2R,3S,4S,5R,6R)-2,3,4,6-tetrahydroxy-5-(phosphonatooxy)cyclohexyl phosphate in the cytosol. rxn44994_c0 (EC 2.7.8.39), no gene assigned.
- H2O + (2S)-2,3-bis{[(3R,7R,11R)-3,7,11,15-tetramethylhexadecyl]oxy}propyl (1S,2R,3S,4S,5R,6R)-2,3,4,6-tetrahydroxy-5-(phosphonatooxy)cyclohexyl phosphate => Phosphate + 2,3-O-diphytanyl-sn-glycero-1-phospho-myo-inositol in the cytosol. rxn47256_c0, no gene assigned.